A KEGG organism pathway
Organism: Brucella sp. BO3 (Prokaryotes > Bacteria > Alphaproteobacteria > Brucella)
Projected from a reference pathway through KEGG orthologs, so not all of it need apply to this organism.
Only part of this genome's gene assignments is listed here.

Reactions:
  3-Dehydroquinate <=> 3-Dehydroshikimate. 3-Dehydroquinate <=> 3-Dehydroshikimate + H2O (R03084, EC 4.2.1.10). Catalysed by 3-dehydroquinate dehydratase II: aroQ (GRI33_04185).
  Shikimate 3-phosphate <=> 5-O-(1-Carboxyvinyl)-3-phosphoshikimate. Phosphoenolpyruvate + Shikimate 3-phosphate <=> Orthophosphate + 5-O-(1-Carboxyvinyl)-3-phosphoshikimate (R03460, EC 2.5.1.19). Catalysed by 3-phosphoshikimate 1-carboxyvinyltransferase: aroA (GRI33_00120).
  5-O-(1-Carboxyvinyl)-3-phosphoshikimate => Chorismate. 5-O-(1-Carboxyvinyl)-3-phosphoshikimate <=> Chorismate + Orthophosphate (R01714, EC 4.2.3.5). Catalysed by chorismate synthase: aroC (GRI33_02070).
  1-(2-Carboxyphenylamino)-1-deoxy-D-ribulose 5-phosphate <=> Indoleglycerol phosphate. 1-(2-Carboxyphenylamino)-1-deoxy-D-ribulose 5-phosphate <=> Indoleglycerol phosphate + CO2 + H2O (R03508, EC 4.1.1.48). Catalysed by indole-3-glycerol phosphate synthase: trpC (GRI33_05235).
  Prephenate <=> 3-(4-Hydroxyphenyl)pyruvate. Prephenate + NAD+ <=> 3-(4-Hydroxyphenyl)pyruvate + CO2 + NADH + H+ (R01728, EC 1.3.1.12). Catalysed by cyclohexadieny/prephenate dehydrogenase: GRI33_09775.
  L-Arogenate => L-Tyrosine. L-Arogenate + NAD+ <=> L-Tyrosine + CO2 + NADH + H+ (R00732, EC 1.3.1.43). Catalysed by cyclohexadieny/prephenate dehydrogenase: GRI33_09775.

This pathway is Phenylalanine, tyrosine and tryptophan biosynthesis - Brucella sp. BO3.
KEGG pathway brub00400
Class: Metabolism > Amino acid metabolism

Modules complete in this genome:
  Shikimate pathway, phosphoenolpyruvate + erythrose-4P => chorismate (M00022)
  Tryptophan biosynthesis, chorismate => tryptophan (M00023)
